Pseudomonas_aeruginosa_T63266_SEED_model (liaochen1988/Source_code_for_Pseudomonas_Metabolomics_Paper): Starch and sucrose metabolism
Organism: Pseudomonas aeruginosa
6 reactions and 5 genes.
The model file names no subsystems; reactions are grouped by the subsystem or pathway that their identifiers have in BiGG, VMH, KEGG or MetaCyc, so a group may be only a fragment of its pathway.

- Maltose <=> TRHL in the cytosol_0. Maltose alpha-D-glucosylmutase (EC 5.4.99.16), encoded by fig|287.6635.peg.3078.
- H2O + CELB => 2 beta-D-Glucose in the cytosol_0. cellobiose glucohydrolase (EC 3.2.1.21), encoded by fig|287.6635.peg.3541.
- Maltose + Amylotriose <=> D-Glucose + Maltotetraose in the cytosol_0. Amylomaltase (maltotriose) (EC 2.4.1.25, 2.4.1.8, 3.2.1.20), encoded by fig|287.6635.peg.3067.
- Maltose + Maltotetraose <=> D-Glucose + Maltopentaose in the cytosol_0. Amylomaltase (maltotetraose) (EC 2.4.1.25, 2.4.1.8, 3.2.1.20), encoded by fig|287.6635.peg.3067.
- Maltose + Maltopentaose <=> D-Glucose + Maltohexaose in the cytosol_0. Amylomaltase (maltopentaose) (EC 2.4.1.25, 2.4.1.8, 3.2.1.20), encoded by fig|287.6635.peg.3067.
- GTP + Glucose-1-phosphate <=> PPi + GDP-glucose in the cytosol_0. GTP:alpha-D-glucose-1-phosphate guanylyltransferase (EC 2.7.7.34), encoded by fig|287.6635.peg.4191 or fig|287.6635.peg.2033.